Pathway: Metabolic pathways - Staphylococcus aureus 08BA02176 (LA-MRSA) (part 2 of 6)
KEGG pathway saub01100
Organism: Staphylococcus aureus 08BA02176 (LA-MRSA) (Prokaryotes > Bacteria > Bacilli > Staphylococcus)
Genes are placed on KEGG's reference pathway by orthology. The organism may not use every step.

Riboflavin biosynthesis, plants and bacteria, GTP => riboflavin/FMN/FAD (module M00125, complete in this genome)
8. Riboflavin <=> FMN. ATP + Riboflavin <=> ADP + FMN (R00549, EC 2.7.1.26). Catalysed by riboflavin kinase / FMN adenylyltransferase: C248_1305.
9. FMN <=> FAD. ATP + FMN <=> Diphosphate + FAD (R00161, EC 2.7.7.2). Catalysed by riboflavin kinase / FMN adenylyltransferase: C248_1305.

Gluconeogenesis, oxaloacetate => fructose-6P (module M00003, complete in this genome)
1. Oxaloacetate <=> Phosphoenolpyruvate. ATP + Oxaloacetate <=> ADP + Phosphoenolpyruvate + CO2 (R00341, EC 4.1.1.49). Catalysed by phosphoenolpyruvate carboxykinase (ATP): pckA (C248_1835).
2. Phosphoenolpyruvate <=> 2-Phospho-D-glycerate. Reaction R00658 (eno), as in step 9 of module M00001.
3. 2-Phospho-D-glycerate <=> 3-Phospho-D-glycerate. Reaction R01518 (C248_0431, C248_2462, pgm), as in step 8 of module M00001.
4. 3-Phospho-D-glycerate <=> 3-Phospho-D-glyceroyl phosphate. Reaction R01512 (pgk), as in step 7 of module M00001.
5. 3-Phospho-D-glyceroyl phosphate <=> D-Glyceraldehyde 3-phosphate. Reaction R01061 (gap1, gap2), as in step 6 of module M00001. Alternatively: Reaction R01063 (gap2), as in step 6 of module M00001.
6. D-Glyceraldehyde 3-phosphate <=> Glycerone phosphate. Reaction R01015 (tpiA), as in step 5 of module M00001.
7. Glycerone phosphate + D-Glyceraldehyde 3-phosphate <=> D-Fructose 1,6-bisphosphate. Reaction R01068 (fda, C248_2139), as in step 4 of module M00001.
8. D-Fructose 1,6-bisphosphate <=> D-Fructose 6-phosphate. D-Fructose 1,6-bisphosphate + H2O <=> D-Fructose 6-phosphate + Orthophosphate (R00762, EC 3.1.3.11). Catalysed by fructose-1,6-bisphosphatase III: fbp (C248_2573).

Menaquinone biosynthesis, chorismate (+ polyprenyl-PP) => menaquinol (module M00116, complete in this genome)
1. Chorismate <=> Isochorismate (R01717, EC 5.4.4.2). Catalysed by menaquinone-specific isochorismate synthase: C248_1067.
2. Isochorismate <=> 2-Succinyl-5-enolpyruvyl-6-hydroxy-3-cyclohexene-1-carboxylate. Isochorismate + 2-Oxoglutarate <=> 2-Succinyl-5-enolpyruvyl-6-hydroxy-3-cyclohexene-1-carboxylate + CO2 (R08165, EC 2.2.1.9). Catalysed by 2-succinyl-5-enolpyruvyl-6-hydroxy-3-cyclohexene-1-carboxylate synthase: menD (C248_1068).
3. 2-Succinyl-5-enolpyruvyl-6-hydroxy-3-cyclohexene-1-carboxylate <=> (1R,6R)-6-Hydroxy-2-succinylcyclohexa-2,4-diene-1-carboxylate. 2-Succinyl-5-enolpyruvyl-6-hydroxy-3-cyclohexene-1-carboxylate <=> (1R,6R)-6-Hydroxy-2-succinylcyclohexa-2,4-diene-1-carboxylate + Pyruvate (R08166, EC 4.2.99.20). Catalysed by 2-succinyl-6-hydroxy-2,4-cyclohexadiene-1-carboxylate synthase: C248_1069.
4. (1R,6R)-6-Hydroxy-2-succinylcyclohexa-2,4-diene-1-carboxylate <=> 2-Succinylbenzoate. 2-Succinylbenzoate + H2O <=> (1R,6R)-6-Hydroxy-2-succinylcyclohexa-2,4-diene-1-carboxylate (R04031, EC 4.2.1.113). Catalysed by o-succinylbenzoate synthase: C248_1840.
5. 2-Succinylbenzoate <=> 2-Succinylbenzoyl-CoA. ATP + 2-Succinylbenzoate + CoA <=> AMP + Diphosphate + 2-Succinylbenzoyl-CoA (R04030, EC 6.2.1.26). Catalysed by o-succinylbenzoate---CoA ligase: C248_1841.
6. 2-Succinylbenzoyl-CoA <=> 1,4-Dihydroxy-2-naphthoyl-CoA. 2-Succinylbenzoyl-CoA <=> 1,4-Dihydroxy-2-naphthoyl-CoA + H2O (R07263, EC 4.1.3.36). Catalysed by naphthoate synthase: menB (C248_1070).
7. 1,4-Dihydroxy-2-naphthoyl-CoA <=> 1,4-Dihydroxy-2-naphthoate. 1,4-Dihydroxy-2-naphthoyl-CoA + H2O <=> 1,4-Dihydroxy-2-naphthoate + CoA (R07262, EC 3.1.2.28). Catalysed by 1,4-dihydroxy-2-naphthoyl-CoA hydrolase: C248_0943.
8. 1,4-Dihydroxy-2-naphthoate + all-trans-Polyprenyl diphosphate <=> Demethylmenaquinol. all-trans-Polyprenyl diphosphate + 1,4-Dihydroxy-2-naphthoate <=> Demethylmenaquinol + Diphosphate + CO2 (R10757, EC 2.5.1.74). Catalysed by 1,4-dihydroxy-2-naphthoate polyprenyltransferase: C248_1066.
9. Demethylmenaquinol <=> Menaquinol. Demethylmenaquinol + S-Adenosyl-L-methionine <=> Menaquinol + S-Adenosyl-L-homocysteine (R09736, EC 2.1.1.163). Catalysed by demethylmenaquinone methyltransferase / 2-methoxy-6-polyprenyl-1,4-benzoquinol methylase: menH (C248_1510).

Heme biosynthesis, bacteria, glutamyl-tRNA => coproporphyrin III => heme (module M00926, complete in this genome)
1. L-Glutamyl-tRNA(Glu) <=> (S)-4-Amino-5-oxopentanoate. L-Glutamyl-tRNA(Glu) + NADPH + H+ <=> (S)-4-Amino-5-oxopentanoate + tRNA(Glu) + NADP+ (R04109, EC 1.2.1.70). Catalysed by glutamyl-tRNA reductase: hemA (C248_1713).
2. (S)-4-Amino-5-oxopentanoate <=> 5-Aminolevulinate. 5-Aminolevulinate <=> (S)-4-Amino-5-oxopentanoate (R02272, EC 5.4.3.8). Catalysed by glutamate-1-semialdehyde 2,1-aminomutase: hemL (C248_1708), C248_1935.
3. 5-Aminolevulinate <=> Porphobilinogen. 2 5-Aminolevulinate <=> Porphobilinogen + 2 H2O (R00036, EC 4.2.1.24). Catalysed by porphobilinogen synthase: hemB (C248_1709).
4. Porphobilinogen <=> Hydroxymethylbilane. 4 Porphobilinogen + H2O <=> Hydroxymethylbilane + 4 Ammonia (R00084, EC 2.5.1.61). Catalysed by hydroxymethylbilane synthase: hemC (C248_1711).
5. Hydroxymethylbilane <=> Uroporphyrinogen III. Hydroxymethylbilane <=> Uroporphyrinogen III + H2O (R03165, EC 4.2.1.75). Catalysed by uroporphyrinogen-III synthase: hemD (C248_1710).
6. Uroporphyrinogen III <=> Coproporphyrinogen III. Uroporphyrinogen III <=> Coproporphyrinogen III + 4 CO2 (R03197, EC 4.1.1.37). Catalysed by uroporphyrinogen decarboxylase: hemE (C248_1875).
7. Coproporphyrinogen III <=> Coproporphyrin III. Coproporphyrinogen III + 3 Oxygen <=> Coproporphyrin III + 3 Hydrogen peroxide (R04178, EC 1.3.3.15). Catalysed by protoporphyrinogen/coproporphyrinogen III oxidase: hemY (C248_1873).
8. Coproporphyrin III <=> Fe-coproporphyrin III. Fe-coproporphyrin III + 2 H+ <=> Coproporphyrin III + Fe2+ (R11329, EC 4.99.1.9). Catalysed by protoporphyrin/coproporphyrin ferrochelatase: hemH (C248_1874).
9. Fe-coproporphyrin III <=> Heme. Fe-coproporphyrin III + 2 Hydrogen peroxide <=> Heme + 2 CO2 + 4 H2O (R11522, EC 1.3.98.5). Catalysed by hydrogen peroxide-dependent heme synthase: C248_0662.

Deoxyribonucleotide biosynthesis, ADP/GDP/CDP/UDP => dATP/dGTP/dCTP/dUTP (module M00053, complete in this genome)
1. ADP <=> dADP. dADP + Thioredoxin disulfide + H2O <=> Thioredoxin + ADP (R02017, EC 1.17.4.1). Catalysed by ribonucleoside-diphosphate reductase alpha chain: nrdE (C248_0818); ribonucleoside-diphosphate reductase beta chain: rir2 (C248_0819).
2. dADP <=> dATP. ATP + dADP <=> ADP + dATP (R01137, EC 2.7.4.6). Catalysed by nucleoside-diphosphate kinase: ndk (C248_1508).
3. New starting compound: GDP <=> dGDP. dGDP + Thioredoxin disulfide + H2O <=> GDP + Thioredoxin (R02019, EC 1.17.4.1). Catalysed by ribonucleoside-diphosphate reductase alpha chain: nrdE; ribonucleoside-diphosphate reductase beta chain: rir2.
4. dGDP <=> dGTP. ATP + dGDP <=> ADP + dGTP (R01857, EC 2.7.4.6). Catalysed by nucleoside-diphosphate kinase: ndk.
5. New starting compound: CDP <=> dCDP. dCDP + Thioredoxin disulfide + H2O <=> Thioredoxin + CDP (R02024, EC 1.17.4.1). Catalysed by ribonucleoside-diphosphate reductase alpha chain: nrdE; ribonucleoside-diphosphate reductase beta chain: rir2.
6. dCDP <=> dCTP. ATP + dCDP <=> ADP + dCTP (R02326, EC 2.7.4.6). Catalysed by nucleoside-diphosphate kinase: ndk.
7. New starting compound: UDP <=> dUDP. dUDP + Thioredoxin disulfide + H2O <=> Thioredoxin + UDP (R02018, EC 1.17.4.1). Catalysed by ribonucleoside-diphosphate reductase alpha chain: nrdE; ribonucleoside-diphosphate reductase beta chain: rir2.
8. dUDP <=> dUTP. ATP + dUDP <=> ADP + dUTP (R02331, EC 2.7.4.6). Catalysed by nucleoside-diphosphate kinase: ndk.

PreQ1 biosynthesis, GTP => 7-Aminomethyl-7-deazaguanine (module M00988, complete in this genome)
1. GTP <=> Formamidopyrimidine nucleoside triphosphate. Reaction R00428 (C248_0641), as in step 1 of module M00126.
2. Formamidopyrimidine nucleoside triphosphate <=> 2,5-Diaminopyrimidine nucleoside triphosphate. Reaction R05046 (C248_0641), as in step 2 of module M00126.
3. 2,5-Diaminopyrimidine nucleoside triphosphate <=> 2,5-Diamino-6-(5'-triphosphoryl-3',4'-trihydroxy-2'-oxopentyl)-amino-4-oxopyrimidine. Reaction R05048 (C248_0641), as in step 3 of module M00126.
4. 2,5-Diamino-6-(5'-triphosphoryl-3',4'-trihydroxy-2'-oxopentyl)-amino-4-oxopyrimidine <=> 7,8-Dihydroneopterin 3'-triphosphate. Reaction R04639 (C248_0641), as in step 4 of module M00126.
5. 7,8-Dihydroneopterin 3'-triphosphate <=> 6-Carboxy-5,6,7,8-tetrahydropterin. 7,8-Dihydroneopterin 3'-triphosphate + H2O <=> 6-Carboxy-5,6,7,8-tetrahydropterin + Acetaldehyde + Triphosphate (R09959, EC 4.1.2.50). Catalysed by 6-pyruvoyltetrahydropterin/6-carboxytetrahydropterin synthase: C248_0795.
6. 6-Carboxy-5,6,7,8-tetrahydropterin <=> 7-Carboxy-7-carbaguanine. 6-Carboxy-5,6,7,8-tetrahydropterin <=> 7-Carboxy-7-carbaguanine + Ammonia (R10002, EC 4.3.99.3). Catalysed by 7-carboxy-7-deazaguanine synthase: C248_0794.
7. 7-Carboxy-7-carbaguanine <=> 7-Cyano-7-carbaguanine. 2 ATP + Ammonia + 7-Carboxy-7-carbaguanine <=> 2 AMP + 2 Diphosphate + 7-Cyano-7-carbaguanine (R09978, EC 6.3.4.20). Catalysed by 7-cyano-7-deazaguanine synthase: exsB (C248_0796).
8. 7-Cyano-7-carbaguanine <=> 7-Aminomethyl-7-carbaguanine. 7-Aminomethyl-7-carbaguanine + 2 NADP+ <=> 7-Cyano-7-carbaguanine + 2 NADPH + 2 H+ (R07605, EC 1.7.1.13). Catalysed by 7-cyano-7-deazaguanine reductase: C248_0815.

Shikimate pathway, phosphoenolpyruvate + erythrose-4P => chorismate (module M00022, complete in this genome)
1. Phosphoenolpyruvate + D-Erythrose 4-phosphate <=> 2-Dehydro-3-deoxy-D-arabino-heptonate 7-phosphate. Phosphoenolpyruvate + D-Erythrose 4-phosphate + H2O <=> 2-Dehydro-3-deoxy-D-arabino-heptonate 7-phosphate + Orthophosphate (R01826, EC 2.5.1.54). Catalysed by 3-deoxy-7-phosphoheptulonate synthase / chorismate mutase: C248_1782.
2. 2-Dehydro-3-deoxy-D-arabino-heptonate 7-phosphate <=> 3-Dehydroquinate. 2-Dehydro-3-deoxy-D-arabino-heptonate 7-phosphate <=> 3-Dehydroquinate + Orthophosphate (R03083, EC 4.2.3.4). Catalysed by 3-dehydroquinate synthase: aroB (C248_1505).
3. 3-Dehydroquinate <=> 3-Dehydroshikimate. 3-Dehydroquinate <=> 3-Dehydroshikimate + H2O (R03084, EC 4.2.1.10). Catalysed by 3-dehydroquinate dehydratase I: C248_0897.
4. 3-Dehydroshikimate <=> Shikimate. Shikimate + NADP+ <=> 3-Dehydroshikimate + NADPH + H+ (R02413, EC 1.1.1.25). Catalysed by shikimate dehydrogenase: aroE (C248_1638).
5. Shikimate <=> Shikimate 3-phosphate. ATP + Shikimate <=> ADP + Shikimate 3-phosphate (R02412, EC 2.7.1.71). Catalysed by shikimate kinase: C248_1580.
6. Shikimate 3-phosphate <=> 5-O-(1-Carboxyvinyl)-3-phosphoshikimate. Phosphoenolpyruvate + Shikimate 3-phosphate <=> Orthophosphate + 5-O-(1-Carboxyvinyl)-3-phosphoshikimate (R03460, EC 2.5.1.19). Catalysed by 3-phosphoshikimate 1-carboxyvinyltransferase: aroA (C248_1504).
7. 5-O-(1-Carboxyvinyl)-3-phosphoshikimate <=> Chorismate. 5-O-(1-Carboxyvinyl)-3-phosphoshikimate <=> Chorismate + Orthophosphate (R01714, EC 4.2.3.5). Catalysed by chorismate synthase: aroC (C248_1506).

Staphyloferrin B biosynthesis, L-serine => staphyloferrin B (module M00875, complete in this genome)
1. L-Serine <=> O-Phospho-L-serine. ATP + L-Serine <=> ADP + O-Phospho-L-serine (R12344, EC 2.7.1.225). Catalysed by L-serine kinase (ATP) / ParB family transcriptional regulator, heme-responsive regulator: C248_0112.
2. O-Phospho-L-serine <=> N-[(2S)-2-Amino-2-carboxyethyl]-L-glutamate. O-Phospho-L-serine + L-Glutamate <=> N-[(2S)-2-Amino-2-carboxyethyl]-L-glutamate + Orthophosphate (R11705, EC 2.5.1.140). Catalysed by N-(2-amino-2-carboxyethyl)-L-glutamate synthase: C248_0104.
3. N-[(2S)-2-Amino-2-carboxyethyl]-L-glutamate <=> L-2,3-Diaminopropanoate. N-[(2S)-2-Amino-2-carboxyethyl]-L-glutamate + NAD+ + H2O <=> 2-Oxoglutarate + L-2,3-Diaminopropanoate + NADH + H+ (R11655, EC 1.5.1.51). Catalysed by N-[(2S)-2-amino-2-carboxyethyl]-L-glutamate dehydrogenase: C248_0105.
4. L-2,3-Diaminopropanoate + Citrate <=> 2-[(L-Alanin-3-ylcarbamoyl)methyl]-2-hydroxybutanedioate. ATP + L-2,3-Diaminopropanoate + Citrate <=> AMP + Diphosphate + 2-[(L-Alanin-3-ylcarbamoyl)methyl]-2-hydroxybutanedioate (R12308, EC 6.3.2.54). Catalysed by L-2,3-diaminopropanoate---citrate ligase: C248_0108.
5. 2-[(L-Alanin-3-ylcarbamoyl)methyl]-2-hydroxybutanedioate <=> 2-[(2-Aminoethylcarbamoyl)methyl]-2-hydroxybutanedioate. 2-[(L-Alanin-3-ylcarbamoyl)methyl]-2-hydroxybutanedioate <=> 2-[(2-Aminoethylcarbamoyl)methyl]-2-hydroxybutanedioate + CO2 (R12309, EC 4.1.1.117). Catalysed by 2-[(L-alanin-3-ylcarbamoyl)methyl]-2-hydroxybutanedioate decarboxylase: C248_0111.
6. 2-[(2-Aminoethylcarbamoyl)methyl]-2-hydroxybutanedioate <=> 2-[(L-Alanin-3-ylcarbamoyl)methyl]-3-(2-aminoethylcarbamoyl)-2-hydroxypropanoate. ATP + 2-[(2-Aminoethylcarbamoyl)methyl]-2-hydroxybutanedioate + L-2,3-Diaminopropanoate <=> AMP + Diphosphate + 2-[(L-Alanin-3-ylcarbamoyl)methyl]-3-(2-aminoethylcarbamoyl)-2-hydroxypropanoate (R12311, EC 6.3.2.55). Catalysed by 2-[(L-alanin-3-ylcarbamoyl)methyl]-3-(2-aminoethylcarbamoyl)-2-hydroxypropanoate/diaminobutyryl-citryl-ethanolamine synthase: C248_0109.
7. 2-[(L-Alanin-3-ylcarbamoyl)methyl]-3-(2-aminoethylcarbamoyl)-2-hydroxypropanoate <=> Staphyloferrin B. ATP + 2-[(L-Alanin-3-ylcarbamoyl)methyl]-3-(2-aminoethylcarbamoyl)-2-hydroxypropanoate + 2-Oxoglutarate <=> AMP + Diphosphate + Staphyloferrin B (R12312, EC 6.3.2.56). Catalysed by staphyloferrin B/achromobactin synthase: C248_0106.

UDP-MurNAc biosynthesis, Fru-6P => UDP-MurNAc (module M00995, complete in this genome)
1. D-Fructose 6-phosphate <=> D-Glucosamine 6-phosphate. L-Glutamine + D-Fructose 6-phosphate <=> L-Glutamate + D-Glucosamine 6-phosphate (R00768, EC 2.6.1.16). Catalysed by glutamine---fructose-6-phosphate transaminase (isomerizing): glmS (C248_2183).
2. D-Glucosamine 6-phosphate <=> alpha-D-Glucosamine 1-phosphate. alpha-D-Glucosamine 1-phosphate <=> D-Glucosamine 6-phosphate (R02060, EC 5.4.2.10). Catalysed by phosphoglucosamine mutase: C248_2189.
3. alpha-D-Glucosamine 1-phosphate <=> N-Acetyl-alpha-D-glucosamine 1-phosphate. Acetyl-CoA + alpha-D-Glucosamine 1-phosphate <=> CoA + N-Acetyl-alpha-D-glucosamine 1-phosphate (R05332, EC 2.3.1.157). Catalysed by bifunctional UDP-N-acetylglucosamine pyrophosphorylase / glucosamine-1-phosphate N-acetyltransferase: gcaD (C248_0554).
4. N-Acetyl-alpha-D-glucosamine 1-phosphate <=> UDP-N-acetyl-alpha-D-glucosamine. UTP + N-Acetyl-alpha-D-glucosamine 1-phosphate <=> Diphosphate + UDP-N-acetyl-alpha-D-glucosamine (R00416, EC 2.7.7.23). Catalysed by bifunctional UDP-N-acetylglucosamine pyrophosphorylase / glucosamine-1-phosphate N-acetyltransferase: gcaD.
5. UDP-N-acetyl-alpha-D-glucosamine <=> UDP-N-acetyl-3-(1-carboxyvinyl)-D-glucosamine. Phosphoenolpyruvate + UDP-N-acetyl-alpha-D-glucosamine <=> UDP-N-acetyl-3-(1-carboxyvinyl)-D-glucosamine + Orthophosphate (R00660, EC 2.5.1.7). Catalysed by UDP-N-acetylglucosamine 1-carboxyvinyltransferase: murA1 (C248_2114), murA2 (C248_2138).
6. UDP-N-acetyl-3-(1-carboxyvinyl)-D-glucosamine <=> UDP-N-acetylmuramate. UDP-N-acetylmuramate + NAD+ <=> UDP-N-acetyl-3-(1-carboxyvinyl)-D-glucosamine + NADH + H+ (R03191, EC 1.3.1.98). Catalysed by UDP-N-acetylmuramate dehydrogenase: murB (C248_0825). Alternatively: UDP-N-acetylmuramate + NADP+ <=> UDP-N-acetyl-3-(1-carboxyvinyl)-D-glucosamine + NADPH + H+ (R03192, EC 1.3.1.98). Catalysed by UDP-N-acetylmuramate dehydrogenase: murB.

Tryptophan biosynthesis, chorismate => tryptophan (module M00023, complete in this genome)
1. Chorismate <=> Anthranilate. Chorismate + Ammonia <=> Anthranilate + Pyruvate + H2O (R00985, EC 4.1.3.27). Catalysed by anthranilate synthase component I: trpE (C248_1405); anthranilate synthase component II: trpG (C248_1406). Alternatively: Chorismate + L-Glutamine <=> Anthranilate + Pyruvate + L-Glutamate (R00986, EC 4.1.3.27). Catalysed by anthranilate synthase component I: trpE; anthranilate synthase component II: trpG.
2. Anthranilate <=> N-(5-Phospho-D-ribosyl)anthranilate. N-(5-Phospho-D-ribosyl)anthranilate + Diphosphate <=> Anthranilate + 5-Phospho-alpha-D-ribose 1-diphosphate (R01073, EC 2.4.2.18). Catalysed by anthranilate phosphoribosyltransferase: trpD (C248_1407).
3. N-(5-Phospho-D-ribosyl)anthranilate <=> 1-(2-Carboxyphenylamino)-1-deoxy-D-ribulose 5-phosphate (R03509, EC 5.3.1.24). Catalysed by phosphoribosylanthranilate isomerase: trpF (C248_1409).
4. 1-(2-Carboxyphenylamino)-1-deoxy-D-ribulose 5-phosphate <=> Indoleglycerol phosphate. 1-(2-Carboxyphenylamino)-1-deoxy-D-ribulose 5-phosphate <=> Indoleglycerol phosphate + CO2 + H2O (R03508, EC 4.1.1.48). Catalysed by indole-3-glycerol phosphate synthase: trpC (C248_1408).
5. Indoleglycerol phosphate <=> L-Tryptophan. L-Serine + Indoleglycerol phosphate <=> L-Tryptophan + D-Glyceraldehyde 3-phosphate + H2O (R02722, EC 4.2.1.20). Catalysed by tryptophan synthase alpha chain: trpA (C248_1411); tryptophan synthase beta chain: trpB (C248_1410).

Guanine ribonucleotide biosynthesis, IMP => GDP,GTP (module M00050, complete in this genome)
1. IMP <=> Xanthosine 5'-phosphate. IMP + NAD+ + H2O <=> Xanthosine 5'-phosphate + NADH + H+ (R01130, EC 1.1.1.205). Catalysed by IMP dehydrogenase: guaB (C248_0446).
2. Xanthosine 5'-phosphate <=> GMP. ATP + Xanthosine 5'-phosphate + Ammonia <=> AMP + Diphosphate + GMP (R01230, EC 6.3.5.2). Catalysed by GMP synthase (glutamine-hydrolysing): guaA (C248_0447). Alternatively: ATP + Xanthosine 5'-phosphate + L-Glutamine + H2O <=> AMP + Diphosphate + GMP + L-Glutamate (R01231, EC 6.3.5.2). Catalysed by GMP synthase (glutamine-hydrolysing): guaA.
3. GMP <=> GDP. ATP + GMP <=> ADP + GDP (R00332, EC 2.7.4.8). Catalysed by guanylate kinase: C248_1239.
4. GDP <=> GTP. ATP + GDP <=> ADP + GTP (R00330, EC 2.7.4.6). Catalysed by nucleoside-diphosphate kinase: ndk.

Pyrimidine ribonucleotide biosynthesis, UMP => UDP/UTP,CDP/CTP (module M00052, complete in this genome)
1. UMP <=> UDP. ATP + UMP <=> ADP + UDP (R00158, EC 2.7.4.22). Catalysed by uridylate kinase: pyrH (C248_1291).
2. UDP <=> UTP. ATP + UDP <=> ADP + UTP (R00156, EC 2.7.4.6). Catalysed by nucleoside-diphosphate kinase: ndk.
3. UTP <=> CTP. ATP + UTP + Ammonia <=> ADP + Orthophosphate + CTP (R00571, EC 6.3.4.2). Catalysed by CTP synthase: pyrG (C248_2141). Alternatively: ATP + UTP + L-Glutamine + H2O <=> ADP + Orthophosphate + CTP + L-Glutamate (R00573, EC 6.3.4.2). Catalysed by CTP synthase: pyrG.
4. CTP <=> CDP. ATP + CDP <=> ADP + CTP (R00570, EC 2.7.4.6). Catalysed by nucleoside-diphosphate kinase: ndk.

Pantothenate biosynthesis, valine/L-aspartate => pantothenate (module M00119, complete in this genome)
1. L-Valine <=> 3-Methyl-2-oxobutanoic acid. Reaction R01214 (C248_0629), as in step 5 of module M00019.
2. 3-Methyl-2-oxobutanoic acid <=> 2-Dehydropantoate. 5,10-Methylenetetrahydrofolate + 3-Methyl-2-oxobutanoic acid + H2O <=> Tetrahydrofolate + 2-Dehydropantoate (R01226, EC 2.1.2.11). Catalysed by 3-methyl-2-oxobutanoate hydroxymethyltransferase: panB (C248_2658).
3. 2-Dehydropantoate <=> (R)-Pantoate. (R)-Pantoate + NADP+ <=> 2-Dehydropantoate + NADPH + H+ (R02472, EC 1.1.1.169). Catalysed by 2-dehydropantoate 2-reductase: C248_2493, C248_2659.
4. New starting compound: L-Aspartate <=> beta-Alanine. L-Aspartate <=> beta-Alanine + CO2 (R00489, EC 4.1.1.11). Catalysed by aspartate 1-decarboxylase: panD (C248_2656).
5. (R)-Pantoate + beta-Alanine <=> Pantothenate. ATP + (R)-Pantoate + beta-Alanine <=> AMP + Diphosphate + Pantothenate (R02473, EC 6.3.2.1). Catalysed by pantoate--beta-alanine ligase: panC (C248_2657).

Coenzyme A biosynthesis, pantothenate => CoA (module M00120, complete in this genome)
1. Pantothenate <=> D-4'-Phosphopantothenate. ATP + Pantothenate <=> ADP + D-4'-Phosphopantothenate (R03018, EC 2.7.1.33). Catalysed by type II pantothenate kinase: C248_2145.
2. D-4'-Phosphopantothenate <=> (R)-4'-Phosphopantothenoyl-L-cysteine. CTP + D-4'-Phosphopantothenate + L-Cysteine <=> CMP + Diphosphate + (R)-4'-Phosphopantothenoyl-L-cysteine (R04231, EC 6.3.2.5). Catalysed by phosphopantothenoylcysteine decarboxylase / phosphopantothenate---cysteine ligase: C248_1241.
3. (R)-4'-Phosphopantothenoyl-L-cysteine <=> Pantetheine 4'-phosphate. (R)-4'-Phosphopantothenoyl-L-cysteine <=> Pantetheine 4'-phosphate + CO2 (R03269, EC 4.1.1.36). Catalysed by phosphopantothenoylcysteine decarboxylase / phosphopantothenate---cysteine ligase: C248_1241.
4. Pantetheine 4'-phosphate <=> Dephospho-CoA. ATP + Pantetheine 4'-phosphate <=> Diphosphate + Dephospho-CoA (R03035, EC 2.7.7.3). Catalysed by pantetheine-phosphate adenylyltransferase: coaD (C248_1151).
5. Dephospho-CoA <=> CoA. ATP + Dephospho-CoA <=> ADP + CoA (R00130, EC 2.7.1.24). Catalysed by dephospho-CoA kinase: coaE (C248_1730).

Biotin biosynthesis, pimeloyl-ACP/CoA => biotin (module M00123, complete in this genome)
1. Pimeloyl-[acyl-carrier protein] <=> 8-Amino-7-oxononanoate. Pimeloyl-[acyl-carrier protein] + L-Alanine <=> 8-Amino-7-oxononanoate + Acyl-carrier protein + CO2 (R10124, EC 2.3.1.47). Catalysed by 8-amino-7-oxononanoate synthase: C248_2472.
2. New starting compound: Pimeloyl-CoA <=> 8-Amino-7-oxononanoate. Pimeloyl-CoA + L-Alanine <=> 8-Amino-7-oxononanoate + CoA + CO2 (R03210, EC 2.3.1.47). Catalysed by 8-amino-7-oxononanoate synthase: C248_2472.
3. 8-Amino-7-oxononanoate <=> 7,8-Diaminononanoate. S-Adenosyl-L-methionine + 8-Amino-7-oxononanoate <=> S-Adenosyl-4-methylthio-2-oxobutanoate + 7,8-Diaminononanoate (R03231, EC 2.6.1.62). Catalysed by adenosylmethionine---8-amino-7-oxononanoate aminotransferase: bioA (C248_2474).
4. 7,8-Diaminononanoate <=> Dethiobiotin. ATP + 7,8-Diaminononanoate + CO2 <=> ADP + Orthophosphate + Dethiobiotin (R03182, EC 6.3.3.3). Catalysed by dethiobiotin synthetase: bioD (C248_2475).
5. Dethiobiotin <=> Biotin. Dethiobiotin + Sulfur donor + 2 S-Adenosyl-L-methionine + 2 e- + 2 H+ <=> Biotin + 2 L-Methionine + 2 5'-Deoxyadenosine (R01078, EC 2.8.1.6). Catalysed by biotin synthase: bioB (C248_2473).

Molybdenum cofactor biosynthesis, GTP => molybdenum cofactor (module M00880, complete in this genome)
1. GTP <=> (8S)-3',8-Cyclo-7,8-dihydroguanosine 5'-triphosphate. GTP + S-Adenosyl-L-methionine + Reduced acceptor <=> (8S)-3',8-Cyclo-7,8-dihydroguanosine 5'-triphosphate + 5'-Deoxyadenosine + L-Methionine + Acceptor (R09394, EC 4.1.99.22). Catalysed by GTP 3',8-cyclase: moaA (C248_2306).
2. (8S)-3',8-Cyclo-7,8-dihydroguanosine 5'-triphosphate <=> Precursor Z. (8S)-3',8-Cyclo-7,8-dihydroguanosine 5'-triphosphate + H2O <=> Precursor Z + Diphosphate (R11372, EC 4.6.1.17). Catalysed by cyclic pyranopterin monophosphate synthase: moaC (C248_2312).
3. Precursor Z <=> Molybdopterin. Precursor Z + 2 Thiocarboxy-[sulfur-carrier protein] <=> Molybdopterin + 2 Sulfur-carrier protein (R09395, EC 2.8.1.12). Catalysed by molybdopterin synthase catalytic subunit: moaE (C248_2309).
4. Molybdopterin <=> Adenylated molybdopterin. ATP + Molybdopterin <=> Diphosphate + Adenylated molybdopterin (R09726, EC 2.7.7.75). Catalysed by molybdopterin adenylyltransferase: moaB (C248_2313).
5. Adenylated molybdopterin <=> Molybdoenzyme molybdenum cofactor. Adenylated molybdopterin + Molybdate <=> Molybdoenzyme molybdenum cofactor + AMP + H2O (R09735, EC 2.10.1.1). Catalysed by molybdopterin molybdotransferase: moeA (C248_2311).

Staphyloxanthin biosynthesis, bacteria, farnesyl-PP => staphyloxanthin (module M01038, complete in this genome)
1. trans,trans-Farnesyl diphosphate <=> Presqualene diphosphate. 2 trans,trans-Farnesyl diphosphate <=> Diphosphate + Presqualene diphosphate (R00702, EC 2.5.1.96). Catalysed by 4,4'-diapophytoene synthase: crtM (C248_2620).
2. Presqualene diphosphate <=> 4,4'-Diapophytoene. Presqualene diphosphate <=> 4,4'-Diapophytoene + Diphosphate (R09793, EC 2.5.1.96). Catalysed by 4,4'-diapophytoene synthase: crtM.
3. 4,4'-Diapophytoene <=> 4,4'-Diaponeurosporene. 4,4'-Diapophytoene + 3 FAD <=> 4,4'-Diaponeurosporene + 3 FADH2 (R07653, EC 1.3.8.2). Catalysed by 4,4'-diapophytoene desaturase: crtN (C248_2619).
4. 4,4'-Diaponeurosporene <=> 4,4'-Diaponeurosporen-4-al. 4,4'-Diaponeurosporene + 2 Reduced acceptor + 2 Oxygen <=> 4,4'-Diaponeurosporen-4-al + 2 Acceptor + 3 H2O (R09727, EC 1.14.99.44). Catalysed by diapolycopene oxygenase: C248_2622.
5. 4,4'-Diaponeurosporen-4-al <=> 4,4'-Diaponeurosporenic acid. 4,4'-Diaponeurosporen-4-al + Reduced acceptor + Oxygen <=> 4,4'-Diaponeurosporenic acid + Acceptor + H2O (R09728, EC 1.2.99.-). Catalysed by 4,4'-diapolycopenoate synthase / 4,4'-diaponeurosporenal dehydrogenase: C248_1998; diapolycopene oxygenase: C248_2622.
6. 4,4'-Diaponeurosporenic acid <=> Glucosyl-4,4'-diaponeurosporenoate (R07655, EC 2.4.1.-). Catalysed by 4,4'-diaponeurosporenoate glycosyltransferase: C248_2621.
7. Glucosyl-4,4'-diaponeurosporenoate <=> Staphyloxanthin (R07656, EC 2.3.1.-). Catalysed by glycosyl-4,4'-diaponeurosporenoate acyltransferase: C248_2623.

Adenine ribonucleotide biosynthesis, IMP => ADP,ATP (module M00049, complete in this genome)
1. IMP <=> N6-(1,2-Dicarboxyethyl)-AMP. GTP + IMP + L-Aspartate <=> GDP + Orthophosphate + N6-(1,2-Dicarboxyethyl)-AMP (R01135, EC 6.3.4.4). Catalysed by adenylosuccinate synthase: purA (C248_0017).
2. N6-(1,2-Dicarboxyethyl)-AMP <=> AMP. N6-(1,2-Dicarboxyethyl)-AMP <=> Fumarate + AMP (R01083, EC 4.3.2.2). Catalysed by adenylosuccinate lyase: purB.
3. AMP <=> ADP. ATP + AMP <=> 2 ADP (R00127, EC 2.7.4.3). Catalysed by adenylate kinase: adk (C248_2265).
4. ADP <=> ATP. ATP + NDP <=> ADP + Nucleoside triphosphate (R00331, EC 2.7.4.6). Catalysed by nucleoside-diphosphate kinase: ndk.

C1-unit interconversion, prokaryotes (module M00140, complete in this genome)
1. Tetrahydrofolate <=> 5,10-Methylenetetrahydrofolate. 5,10-Methylenetetrahydrofolate + Glycine + H2O <=> Tetrahydrofolate + L-Serine (R00945, EC 2.1.2.1). Catalysed by glycine hydroxymethyltransferase: glyA (C248_2127).
2. 5,10-Methylenetetrahydrofolate <=> 5,10-Methenyltetrahydrofolate. 5,10-Methylenetetrahydrofolate + NADP+ <=> 5,10-Methenyltetrahydrofolate + NADPH (R01220, EC 1.5.1.5). Catalysed by methylenetetrahydrofolate dehydrogenase (NADP+) / methenyltetrahydrofolate cyclohydrolase: folD (C248_1088).
3. 5,10-Methenyltetrahydrofolate <=> 10-Formyltetrahydrofolate. 5,10-Methenyltetrahydrofolate + H2O <=> 10-Formyltetrahydrofolate + H+ (R01655, EC 3.5.4.9). Catalysed by methylenetetrahydrofolate dehydrogenase (NADP+) / methenyltetrahydrofolate cyclohydrolase: folD.
4. 10-Formyltetrahydrofolate <=> Tetrahydrofolate. Tetrahydrofolate + Formate + ATP <=> ADP + Orthophosphate + 10-Formyltetrahydrofolate (R00943, EC 6.3.4.3). Catalysed by formate--tetrahydrofolate ligase: fhs (C248_1776).

Formaldehyde assimilation, ribulose monophosphate pathway (module M00345, complete in this genome)
1. D-Ribulose 5-phosphate + Formaldehyde <=> D-arabino-Hex-3-ulose 6-phosphate (R05338, EC 4.1.2.43). Catalysed by 3-hexulose-6-phosphate synthase: C248_0645.
2. D-arabino-Hex-3-ulose 6-phosphate <=> D-Fructose 6-phosphate (R05339, EC 5.3.1.27). Catalysed by 6-phospho-3-hexuloisomerase: C248_0646.
3. D-Fructose 6-phosphate <=> D-Fructose 1,6-bisphosphate. Reaction R00756 (pfkA), as in step 3 of module M00001.
4. D-Fructose 1,6-bisphosphate <=> D-Glyceraldehyde 3-phosphate. Reaction R01068 (fda, C248_2139), as in step 4 of module M00001.

Histidine degradation, histidine => N-formiminoglutamate => glutamate (module M00045, complete in this genome)
1. L-Histidine <=> Urocanate. L-Histidine <=> Urocanate + Ammonia (R01168, EC 4.3.1.3). Catalysed by histidine ammonia-lyase: hutH (C248_0008).
2. Urocanate <=> 4-Imidazolone-5-propanoate. 4-Imidazolone-5-propanoate <=> Urocanate + H2O (R02914, EC 4.2.1.49). Catalysed by urocanate hydratase: hutU (C248_2374).
3. 4-Imidazolone-5-propanoate <=> N-Formimino-L-glutamate. 4-Imidazolone-5-propanoate + H2O <=> N-Formimino-L-glutamate (R02288, EC 3.5.2.7). Catalysed by imidazolonepropionase: hutI (C248_2373).
4. N-Formimino-L-glutamate <=> N-Formyl-L-glutamate. Reaction R02286. No gene is listed for this step.
5. N-Formyl-L-glutamate <=> L-Glutamate. Reaction R00525. No gene is listed for this step.
- Alternative to steps 4-5: N-Formimino-L-glutamate <=> L-Glutamate. N-Formimino-L-glutamate + H2O <=> L-Glutamate + Formamide (R02285, EC 3.5.3.8). Catalysed by formiminoglutamase: hutG (C248_2376).

Glycine cleavage system (module M00621, complete in this genome)
1. Glycine + Lipoylprotein <=> [Protein]-S8-aminomethyldihydrolipoyllysine + CO2 (R03425, EC 1.4.4.2). Catalysed by glycine cleavage system P protein (glycine dehydrogenase) subunit 1: C248_1578; glycine cleavage system P protein (glycine dehydrogenase) subunit 2: C248_1577.
2. [Protein]-S8-aminomethyldihydrolipoyllysine + Tetrahydrofolate <=> Dihydrolipoylprotein + 5,10-Methylenetetrahydrofolate + Ammonia (R04125, EC 2.1.2.10). Catalysed by glycine cleavage system T protein (aminomethyltransferase): gcvT (C248_1579).
3. Dihydrolipoylprotein <=> Lipoylprotein. Dihydrolipoylprotein + NAD+ <=> Lipoylprotein + NADH + H+ (R03815, EC 1.8.1.4). Catalysed by dihydrolipoyl dehydrogenase: pdhD, bfmBC.
4. From the substrate of step 2: Glycine + Tetrahydrofolate <=> Ammonia + 5,10-Methylenetetrahydrofolate. Glycine + Tetrahydrofolate + NAD+ <=> 5,10-Methylenetetrahydrofolate + Ammonia + CO2 + NADH + H+ (R01221, EC 1.4.1.27). Catalysed by glycine cleavage system P protein (glycine dehydrogenase) subunit 1: C248_1578; glycine cleavage system P protein (glycine dehydrogenase) subunit 2: C248_1577; dihydrolipoyl dehydrogenase: pdhD, bfmBC; glycine cleavage system T protein (aminomethyltransferase): gcvT; glycine cleavage system H protein: gcvH (C248_0901).

Leucine biosynthesis, 2-oxoisovalerate => 2-oxoisocaproate (module M00432, complete in this genome)
1. 3-Methyl-2-oxobutanoic acid + Acetyl-CoA <=> alpha-Isopropylmalate. alpha-Isopropylmalate + CoA <=> Acetyl-CoA + 3-Methyl-2-oxobutanoic acid + H2O (R01213, EC 2.3.3.13). Catalysed by 2-isopropylmalate synthase: leuA (C248_2063).
2. alpha-Isopropylmalate => (2R,3S)-3-Isopropylmalate. alpha-Isopropylmalate <=> 2-Isopropylmaleate + H2O (R03968, EC 4.2.1.33). Catalysed by 3-isopropylmalate/(R)-2-methylmalate dehydratase large subunit: leuC (C248_2065); 3-isopropylmalate/(R)-2-methylmalate dehydratase small subunit: leuD (C248_2066). Then: (2R,3S)-3-Isopropylmalate <=> 2-Isopropylmaleate + H2O (R04001, EC 4.2.1.33). Catalysed by 3-isopropylmalate/(R)-2-methylmalate dehydratase large subunit: leuC; 3-isopropylmalate/(R)-2-methylmalate dehydratase small subunit: leuD.
3. (2R,3S)-3-Isopropylmalate <=> 4-Methyl-2-oxopentanoate. (2R,3S)-3-Isopropylmalate + NAD+ <=> (2S)-2-Isopropyl-3-oxosuccinate + NADH + H+ (R04426, EC 1.1.1.85). Catalysed by 3-isopropylmalate dehydrogenase: leuB (C248_2064). Then: 4-Methyl-2-oxopentanoate + CO2 <=> (2S)-2-Isopropyl-3-oxosuccinate (R01652). Non-enzymatic.

Fatty acid biosynthesis, initiation (module M00082, complete in this genome)
1. Acetyl-CoA <=> Malonyl-CoA. ATP + Acetyl-CoA + HCO3- <=> ADP + Orthophosphate + Malonyl-CoA (R00742, EC 6.4.1.2). Catalysed by acetyl-CoA carboxylase, biotin carboxylase subunit: accC (C248_1569), C248_1648; acetyl-CoA carboxylase carboxyl transferase subunit alpha: accA (C248_1741); acetyl-CoA carboxylase carboxyl transferase subunit beta: accD (C248_1742); acetyl-CoA carboxylase biotin carboxyl carrier protein: accB (C248_1570), C248_1649.
2. Malonyl-CoA <=> Malonyl-[acyl-carrier protein]. Malonyl-CoA + Acyl-carrier protein <=> CoA + Malonyl-[acyl-carrier protein] (R01626, EC 2.3.1.39). Catalysed by [acyl-carrier-protein] S-malonyltransferase: fabD (C248_1260).
3. From the substrate of step 1: Acetyl-CoA <=> Acetyl-[acyl-carrier protein]. Reaction R01624. No gene is listed for this step.
4. Acetyl-[acyl-carrier protein] + Malonyl-[acyl-carrier protein] <=> Acetoacetyl-[acp]. Reaction R04355 (fabF), as in step 1 of module M00083.
- Alternative to steps 3-4: Acetyl-CoA + Malonyl-[acyl-carrier protein] <=> Acetoacetyl-[acp]. Acetyl-CoA + Malonyl-[acyl-carrier protein] <=> Acetoacetyl-[acp] + CoA + CO2 (R10707, EC 2.3.1.180). Catalysed by 3-oxoacyl-[acyl-carrier-protein] synthase III: fabH (C248_1006).

UDP-L-FucNAc biosynthesis, UDP-GlcNAc => UDP-L-FucNAc (module M00923, complete in this genome)
1. UDP-N-acetyl-alpha-D-glucosamine <=> UDP-2-acetamido-2,6-dideoxy-beta-L-arabino-hexos-4-ulose. UDP-N-acetyl-alpha-D-glucosamine <=> UDP-2-acetamido-2,6-dideoxy-beta-L-arabino-hexos-4-ulose + H2O (R09697, EC 4.2.1.115). Catalysed by UDP-N-acetylglucosamine 4,6-dehydratase: capE (C248_0142).
